Phosphatidylethanolamine Biosynthesis PE(24:1(15Z)/18:1(9Z)) (SMP0167212, PW168881)

Organism: Rattus norvegicus
Category: Metabolite Pathway / Metabolic
Propagated by homology from SMP0015874

Reactions among these elements:
1. Ethanolamine + Adenosine triphosphate => O-Phosphoethanolamine + Adenosine diphosphate + Hydrogen Ion; catalysed by Choline/ethanolamine kinase (Chka)
2. CDP-ethanolamine + DG(24:1(15Z)/18:1(9Z)/0:0) => Cytidine monophosphate + PE(24:1(15Z)/18:1(9Z)); catalysed by Choline/ethanolaminephosphotransferase
3. PC(24:1(15Z)/18:1(9Z)) + L-Serine => Choline + PS(24:1(15Z)/18:1(9Z)); catalysed by Phosphatidylserine synthase
4. PS(24:1(15Z)/18:1(9Z)) => PE(24:1(15Z)/18:1(9Z)) + Carbon dioxide; catalysed by Phosphatidylserine decarboxylase

Proteins:
Choline/ethanolamine kinase; Choline-phosphate cytidylyltransferase B; PhosphatidylSerine SYnthase; Choline/EthanolaminePhosphoTransferase

Genes in the diagram:
Etnk2, Pcyt1b, Ptdss1, Pisd, Selenoi

Metabolites:
Adenosine diphosphate; Adenosine triphosphate; Carbon dioxide; CDP-ethanolamine; Choline; Cytidine monophosphate; Cytidine triphosphate; DG(24:1(15Z)/18:1(9Z)/0:0); Ethanolamine; Hydrogen Ion; L-Serine; O-Phosphoethanolamine; PC(24:1(15Z)/18:1(9Z)); PE(24:1(15Z)/18:1(9Z)); Phosphatidylcholine; PS(24:1(15Z)/18:1(9Z)); Pyrophosphate

Description:
Phosphatidylethanolamines (PE) are a class of phospholipids that incorporate a phosphoric acid headgroup into a diacylglycerol backbone. They are the second most abundant phospholipid in eukaryotic cell membranes, and contrary to phosphatidylcholine, it is concentrated with phosphatidylserine in the cell membrane's inner leaflet. In Homo sapiens, there exist two phosphatidylethanolamine biosynthesis pathways. In the visualization, all enzymes that are dark green in colour are membrane-localized. The first pathway synthesizes phosphatidylethanolamine from ethanolamine via the Kennedy pathway. First, the cytosol-localized enzyme choline/ethanolamine kinase catalyzes the conversion of choline into phosphocholine. Second, choline-phosphate cytidylyltransferase, localized to the endoplasmic reticulum membrane, catalyzes the conversion of phosphocholine to CDP-choline. Last, choline/ethanolaminephosphotransferase catalyzes phosphatidylcholine biosynthesis from CDP-choline. It requires either magnesium or manganese ions as cofactors. Phosphatidylethanolamine is also synthesized from phosphatidylserine at the mitochondrial inner membrane by phosphatidylserine decarboxylase. Phosphatidylserine, itself, is synthesized using a base-exchange reaction with phosphatidylcholine. This reaction is catalyzed by phosphatidylserine synthase which is located in the endoplasmic reticulum membrane.

References:
PMID 15057822, PMID 15632090, PMID 22673903